Lactobacillus namurensis str. Chizuka 01 (Tjmoutinho/Lactobacillus): genome-scale metabolic model of Levilactobacillus namurensis str. Chizuka 01
File 1302286.3.xml in the GitHub repository Tjmoutinho/Lactobacillus.

The model has 975 reactions, 1035 metabolites and 497 genes. Metabolites by compartment: cytosol 937, extracellular 98.
The model file names no subsystems; reactions are grouped by the subsystem or pathway that their identifiers have in BiGG, VMH, KEGG or MetaCyc, so a group may be only a fragment of its pathway.

Subsystems (reactions, genes):
- Reactions with no subsystem: 264, 196
- Transport: 102, 91
- Exchange and demand reactions: 99, 0
- Purine metabolism: 55, 38
- Pyrimidine metabolism: 40, 29
- Glycolysis / Gluconeogenesis: 20, 28
- Porphyrin and chlorophyll metabolism: 17, 4
- Pentose phosphate pathway: 15, 22
- Fatty acid elongation: 13, 2
- Galactose metabolism: 13, 11
- Arginine and proline metabolism: 13, 11
- Amino sugar and nucleotide sugar metabolism: 13, 12
- Nicotinate and nicotinamide metabolism: 12, 10
- Pentose and glucuronate interconversions: 11, 22
- Pantothenate and CoA biosynthesis: 10, 5
- Glycerophospholipid metabolism: 10, 12
- Glycine, serine and threonine metabolism: 10, 15
- Starch and sucrose metabolism: 9, 10
- Alanine, aspartate and glutamate metabolism: 9, 8
- Terpenoid backbone biosynthesis: 9, 10
- Pyruvate metabolism: 9, 11
- Primary bile acid biosynthesis: 8, 5
- Riboflavin metabolism: 8, 6
- One carbon pool by folate: 8, 5
- Peptidoglycan biosynthesis: 7, 4
- Thiamine metabolism: 7, 9
- Glyoxylate and dicarboxylate metabolism: 7, 6
- Ubiquinone and other terpenoid-quinone biosynthesis: 7, 1
- Cysteine and methionine metabolism: 6, 6
- Anthocyanin biosynthesis: 6, 1
- Glutathione metabolism: 5, 6
- Vitamin B6 metabolism: 5, 2
- Ascorbate and aldarate metabolism: 5, 4
- Fructose and mannose metabolism: 5, 8
- Histidine metabolism: 5, 5
- Propanoate metabolism: 5, 8
- Sphingolipid metabolism: 4, 4
- Glycerolipid metabolism: 4, 11
- Streptomycin biosynthesis: 4, 5
- Atrazine degradation: 4, 3
- Valine, leucine and isoleucine degradation: 4, 2
- Retinol metabolism: 4, 8
- alpha-Linolenic acid metabolism: 3, 1
- Taurine and hypotaurine metabolism: 3, 5
- Fatty Acid Degradation: 3, 9
- Butanoate metabolism: 3, 2
- Lysine biosynthesis: 3, 0
- Drug metabolism - cytochrome P450: 3, 7
- Benzoate degradation: 3, 2
- D-Glutamine and D-glutamate metabolism: 3, 3
- Methane metabolism: 2, 3
- Inositol phosphate metabolism: 2, 1
- Phenylalanine metabolism: 2, 3
- Steroid biosynthesis: 2, 1
- Arachidonic acid metabolism: 2, 1
- Ether lipid metabolism: 2, 1
- Lysine degradation: 2, 1
- Chloroalkane and chloroalkene degradation: 2, 7
- sophoraflavanone G biosynthesis: 2, 2
- Naphthalene degradation: 2, 7
- Carbon fixation in photosynthetic organisms: 2, 5
- D-Alanine metabolism: 2, 2
- Carotenoid biosynthesis: 2, 2
- Glycosphingolipid biosynthesis - ganglio series: 2, 2
- Tyrosine metabolism: 2, 8
- Folate biosynthesis: 2, 2
- superpathway of chorismate metabolism: 2, 0
- glycine betaine biosynthesis IV (from glycine): 2, 0
- S-adenosyl-L-methionine cycle I: 1, 1
- (aminomethyl)phosphonate degradation: 1, 1
- beta-Alanine metabolism: 1, 1
- Phosphonate and phosphinate metabolism: 1, 1
- 2-deoxy-D-glucose 6-phosphate degradation: 1, 1
- pyruvate fermentation to opines: 1, 1
- L-proline biosynthesis II (from arginine): 1, 3
- poly(ribitol phosphate) wall teichoic acid biosynthesis I (B. subtilis): 1, 1
- fructan biosynthesis: 1, 1
- glycerol degradation I: 1, 2
- citrate lyase activation: 1, 1
- Clavulanic acid biosynthesis: 1, 2
- Synthesis and degradation of ketone bodies: 1, 1
- Phenylalanine, tyrosine and tryptophan biosynthesis: 1, 1
- Lipoic acid metabolism: 1, 3
- Selenocompound metabolism: 1, 2
- Flavone and flavonol biosynthesis: 1, 1
- rubber biosynthesis: 1, 1
- Nitrogen metabolism: 1, 1
- heterolactic fermentation: 1, 2
- ATP biosynthesis: 1, 4
- Citrate cycle (TCA cycle): 1, 1
- Lipopolysaccharide biosynthesis: 1, 1
- superpathway of methylglyoxal degradation: 1, 2
- aerobic respiration I (cytochrome c): 1, 1
- dibenzothiophene desulfurization: 1, 2
- lactose degradation II: 1, 1
- Geraniol degradation: 1, 1
- Toluene degradation: 1, 1
- Cyanoamino acid metabolism: 1, 1
- ophiobolin F biosynthesis: 1, 1
- Metabolism of xenobiotics by cytochrome P450: 1, 7
- Drug metabolism - other enzymes: 1, 1
- C5-Branched dibasic acid metabolism: 1, 1
- sedoheptulose bisphosphate bypass: 1, 2
- pentose phosphate pathway (oxidative branch) I: 1, 1
- 2'-deoxymugineic acid phytosiderophore biosynthesis: 1, 1
- superpathway of pentose and pentitol degradation: 1, 1
- L-leucine degradation I: 1, 0
- enterobacterial common antigen biosynthesis: 1, 0
- L-isoleucine degradation I: 1, 0
- Valine, leucine and isoleucine biosynthesis: 1, 0
- Fatty acid biosynthesis: 1, 0
- heptadecane biosynthesis: 1, 0

Biomass reaction GramPositiveBiomass auto biomass: 41.2914 ATP + 0.00793966 NAD + 0.00793966 NADP + 0.00793966 CoA + 0.00793966 FAD + 0.00793966 Pyridoxal phosphate + 0.00793966 S-Adenosyl-L-methionine + 0.261005 L-Glutamate + 0.00793966 Heme + 0.00793966 Mn2+ + 0.409331 Glycine + 0.00793966 Zn2+ + 0.267561 L-Alanine + 0.0424026 GTP + 0.323695 L-Lysine + 0.148326 L-Aspartate + 0.00793966 GSH + 0.00793966 Sulfate + 0.193398 L-Arginine + 0.0261242 CTP + 0.261005 L-Glutamine + 0.216753 L-Serine + 0.00793966 TPP + 0.00793966 Cu2+ + 0.113498 L-Methionine + 0.0282247 UTP + 0.00793966 Ca2+ + 0.0544956 L-Tryptophan + 0.176189 L-Phenylalanine + 41.257 H+ + 0.11104 L-Tyrosine + 0.056954 L-Cysteine + 0.00793966 Tetrahydrofolate + 0.00793966 Cl- + 0.34746 L-Leucine + 0.0129258 dATP + 0.00793966 Putrescine + 0.0819482 L-Histidine + 0.161028 L-Proline + 0.148326 L-Asparagine + 0.00793966 Co2+ + 0.307716 L-Valine + 0.186842 L-Threonine + 0.00793966 Calomide + 0.00793966 10-Formyltetrahydrofolate + 0.00793966 K+ + 0.00793966 Riboflavin + 0.013947 dGTP + 0.00793966 Mg + 0.00793966 Spermidine + 0.270429 L-Isoleucine + 0.00793966 5-Methyltetrahydrofolate + 0.013947 dCTP + 0.0129258 TTP + 0.00793966 Siroheme + 0.00180606 Bactoprenyl diphosphate + 0.00793966 Fe2+ + 0.00793966 fe3 + 0.00180606 tcam + 0.00793966 ACP + 0.00793966 2-Demethylmenaquinone 8 + 0.00793966 Menaquinone 8 + 0.00858713 phosphatidylethanolamine dioctadecanoyl + 0.00858713 Phosphatidylglycerol dioctadecanoyl + 0.00793966 Ubiquinone-8 + 0.00180606 Peptidoglycan polymer (n subunits) + 0.00180606 glycerol teichoic acid (n=45), linked, unsubstituted + 0.00180606 glycerol teichoic acid (n=45), linked, D-ala substituted + 0.00180606 glycerol teichoic acid (n=45), linked, glucose substituted + 0.00858713 Diisoheptadecanoylphosphatidylethanolamine + 0.00858713 Dianteisoheptadecanoylphosphatidylethanolamine + 0.00858713 Diisoheptadecanoylphosphatidylglycerol + 0.00858713 Dianteisoheptadecanoylphosphatidylglycerol + 0.00180606 Stearoyllipoteichoic acid (n=24), linked, unsubstituted + 0.00180606 Isoheptadecanoyllipoteichoic acid (n=24), linked, unsubstituted + 0.00180606 Anteisoheptadecanoyllipoteichoic acid (n=24), linked, unsubstituted + 0.00180606 Stearoyllipoteichoic acid (n=24), linked, glucose substituted + 0.00180606 Isoheptadecanoyllipoteichoic acid (n=24), linked, glucose substituted + 0.00180606 Anteisoheptadecanoyllipoteichoic acid (n=24), linked, glucose substituted + 0.00180606 Stearoyllipoteichoic acid (n=24), linked, N-acetyl-D-glucosamine + 0.00180606 Isoheptadecanoyllipoteichoic acid (n=24), linked, N-acetyl-D-glucosamine + 0.00180606 Anteisoheptadecanoyllipoteichoic acid (n=24), linked, N-acetyl-D-glucosamine + 0.00180606 Stearoyllipoteichoic acid (n=24), linked, D-alanine substituted + 0.00180606 Isoheptadecanoyllipoteichoic acid (n=24), linked, D-alanine substituted + 0.00180606 Anteisoheptadecanoyllipoteichoic acid (n=24), linked, D-alanine substituted + 0.00858713 Stearoylcardiolipin (B. subtilis) + 0.00858713 Isoheptadecanoylcardiolipin (B. subtilis) + 0.00858713 Anteisoheptadecanoylcardiolipin (B. subtilis) + Protein biosynthesis + DNA replication + RNA transcription => 45.354 H2O + 41.257 ADP + 41.2491 Phosphate + 0.184892 PPi + 0.00793966 Dimethylbenzimidazole + 0.00793966 Cobinamide + Biomass + 0.00793966 apo-ACP + 0.00722423 Peptidoglycan polymer (n-1 subunits)